Serinicoccus-marinus (paromita98/RECONSTRUCTION-OF-GENOME-SCALE-METABOLIC-MODEL): pyruvate fermentation to acetate VIII
Organism: Serinicoccus marinus
3 reactions and 8 genes.

1. pyruvate:thiamin diphosphate acetaldehydetransferase (decarboxylating) (rxn00011_c0), EC 1.2.4.1
   H+ + Pyruvate + TPP => CO2 + 2-Hydroxyethyl-ThPP  (cytosol)
   Genes: NZ_CP043808_1_2931269_2930277 or NZ_CP043808_1_3045958_3046923
   KEGG R00014; MetaNetX MNXR102428

2. Acetaldehyde:NADP+ oxidoreductase (rxn00507_c0), EC 1.2.1.5
   H2O + NADP + Acetaldehyde => 2 H+ + NADPH + Acetate  (cytosol)
   Genes: NZ_CP043808_1_1169361_1170830 or NZ_CP043808_1_118565_117186 or NZ_CP043808_1_1243230_1244666
   KEGG R00711; MetaNetX MNXR95750

3. 6-Oxohexanoate:NADP oxidoreductase (rxn03455_c0), EC 1.2.1.4
   H2O + NADP + 6-Oxohexanoate <=> 2 H+ + NADPH + Adipate  (cytosol)
   Genes: NZ_CP043808_1_1169361_1170830 or NZ_CP043808_1_118526_117180 or NZ_CP043808_1_1233595_1234986 or NZ_CP043808_1_1243209_1244648
   KEGG R05099; MetaNetX MNXR109317